Path2Models BMID000000141480: Amino sugar and nucleotide sugar metabolism
Organism: Bordetella pertussis (strain CS)
21 reactions and 20 genes.
The model assigns no subsystems; reactions are grouped by the KEGG pathway of their KEGG reaction, so a group may be only a fragment of its pathway. Arrows are two-way because the pipeline did not curate directions.

1. UTP:alpha-D-glucose-1-phosphate uridylyltransferase, EC 2.7.7.9
   H(+) + diphosphate(3-) + UDP-D-glucose(2-) <=> H(+) + UTP (3-) + alpha-D-glucose 1-phosphate(2-)  (intracellular)
   Genes: BPTD_3356

2. alpha-D-Glucose 1-phosphate 1,6-phosphomutase, EC 5.4.2.10, 5.4.2.2, 5.4.2.5, 5.4.2.6, 5.4.2.8
   alpha-D-glucose 6-phosphate(2-) <=> alpha-D-glucose 1-phosphate(2-)  (intracellular)
   Genes: BPTD_3103

3. UTP:N-acetyl-alpha-D-glucosamine-1-phosphate uridylyltransferase, EC 2.7.7.23
   H(+) + diphosphate(3-) + UDP-N-acetyl-alpha-D-glucosamine(2-) <=> H(+) + UTP (3-) + N-acetyl-alpha-D-glucosamine 1-phosphate(2-)  (intracellular)
   Genes: BPTD_3675

4. Acetyl-CoA:D-glucosamine-1-phosphate N-acetyltransferase, EC 2.3.1.157
   H(+) + CoA + N-acetyl-alpha-D-glucosamine 1-phosphate(2-) <=> acetyl-CoA(4-) + alpha-D-glucosamine 1-phosphate(1-)  (intracellular)
   Genes: BPTD_3675

5. acetyl-CoA:UDP-2-acetamido-3-amino-2,3-dideoxy-alpha-D-glucuronate 3-N-acetyltransferase, EC 2.3.1.201, 2.3.1.-
   H(+) + CoA + UDP-2,3-diacetamido-2,3-dideoxy-alpha-D-glucuronate <=> acetyl-CoA(4-) + UDP-2-acetamido-3-amino-2,3-dideoxy-alpha-D-glucuronate  (intracellular)
   Genes: BPTD_0088

6. UDP-2-acetamido-3-amino-2,3-dideoxy-alpha-D-glucuronate:2-oxoglutarate aminotransferase, EC 2.6.1.-, 2.6.1.98
   2-oxoglutarate + UDP-2-acetamido-3-amino-2,3-dideoxy-alpha-D-glucuronate <=> UDP-2-acetamido-2-deoxy-alpha-D-ribo-hex-3-uluronate + L-glutamate  (intracellular)
   Genes: BPTD_0087

7. UDP-N-acetyl-2-amino-2-deoxy-alpha-D-glucuronate:NAD+ 3-oxidoreductase, EC 1.1.1.-, 1.1.1.335
   H(+) + NADH(2-) + UDP-2-acetamido-2-deoxy-alpha-D-ribo-hex-3-uluronate <=> UDP-N-2-acetamido-2-deoxy-alpha-D-glucuronate + NAD(+)  (intracellular)
   Genes: BPTD_0089

8. R06894, EC 1.1.1.-
   H2O + 2 NAD(+) + UDP-N-acetyl-alpha-D-galactosamine <=> 2 H(+) + H(+) + 2 NADH(2-) + UDP-N-2-acetamido-2-deoxy-alpha-D-glucuronate  (intracellular)
   Genes: BPTD_1609 or BPTD_3112

9. UDP-glucose:NAD+ 6-oxidoreductase, EC 1.1.1.22
   H2O + UDP-D-glucose(2-) + 2 NAD(+) <=> 3 H(+) + 2 NADH(2-) + UDP-alpha-D-glucuronate(3-)  (intracellular)
   Genes: BPTD_3673

10. UDP-N-acetylmuramate:NADP+ oxidoreductase, EC 1.1.1.158
   H(+) + NADH(2-) + UDP-N-acetyl-3-O-(1-carboxylatovinyl)-alpha-D-glucosamine <=> UDP-N-acetyl-alpha-D-muramate + NAD(+)  (intracellular)
   Genes: BPTD_2467

11. UDP-N-acetylmuramate:NADP+ oxidoreductase, EC 1.1.1.158
   H(+) + UDP-N-acetyl-3-O-(1-carboxylatovinyl)-alpha-D-glucosamine + NADPH <=> NADP(+) + UDP-N-acetyl-alpha-D-muramate  (intracellular)
   Genes: BPTD_2467

12. L-glutamine:D-fructose-6-phosphate isomerase (deaminating), EC 2.6.1.16
   L-glutamine zwitterion + beta-D-fructofuranose 6-phosphate(2-) <=> 2-ammonio-2-deoxy-D-glucopyranose 6-phosphate(1-) + L-glutamate  (intracellular)
   Genes: BPTD_0673

13. D-Glucosamine 1-phosphate 1,6-phosphomutase, EC 5.4.2.10, 5.4.2.2
   alpha-D-glucosamine 1-phosphate(1-) <=> 2-ammonio-2-deoxy-D-glucopyranose 6-phosphate(1-)  (intracellular)
   Genes: BPTD_1068

14. D-glucosamine-6-phosphate aminohydrolase (ketol isomerizing), EC 3.5.99.6
   H2O + 2-ammonio-2-deoxy-D-glucopyranose 6-phosphate(1-) <=> NH4(+) + beta-D-fructofuranose 6-phosphate(2-)  (intracellular)
   Genes: BPTD_0673

15. alpha-D-Glucose 6-phosphate ketol-isomerase, EC 5.3.1.9
   beta-D-fructofuranose 6-phosphate(2-) <=> alpha-D-glucose 6-phosphate(2-)  (intracellular)
   Genes: BPTD_1941 or BPTD_3104

16. D-mannose-6-phosphate aldose-ketose-isomerase, EC 5.3.1.8
   beta-D-fructofuranose 6-phosphate(2-) <=> D-mannopyranose 6-phosphate(2-)  (intracellular)
   Genes: BPTD_0890

17. D-mannose 6-phosphate 1,6-phosphomutase, EC 5.4.2.8
   alpha-D-mannose 1-phosphate(2-) <=> D-mannopyranose 6-phosphate(2-)  (intracellular)
   Genes: BPTD_3103

18. UDP-N-acetyl-D-glucosamine 4-epimerase, EC 5.1.3.2, 5.1.3.7
   UDP-N-acetyl-alpha-D-glucosamine(2-) <=> UDP-N-acetyl-alpha-D-galactosamine  (intracellular)
   Genes: BPTD_1610 or BPTD_3111

19. Phosphoenolpyruvate:UDP-N-acetyl-D-glucosamine 1-carboxyvinyl-transferase, EC 2.5.1.7
   UDP-N-acetyl-alpha-D-glucosamine(2-) + phosphoenolpyruvate <=> UDP-N-acetyl-3-O-(1-carboxylatovinyl)-alpha-D-glucosamine + phosphate  (intracellular)
   Genes: BPTD_3710

20. chitobiose N-acetylglucosaminohydrolase, EC 3.2.1.52
   N,N'-diacetylchitobiose + H2O <=> 2 N-acetyl-D-glucosamine  (intracellular)
   Genes: BPTD_2047

21. 2,3-diacetamido-2,3-dideoxy-alpha-D-glucuronate 2-epimerase, EC 5.1.3.23
   UDP-2,3-diacetamido-2,3-dideoxy-alpha-D-glucuronate <=> UDP-2,3-diacetamido-2,3-dideoxy-alpha-D-mannuronate  (intracellular)
   Genes: BPTD_0086

Genes: BPTD_1941, BPTD_3104, BPTD_3103, BPTD_3356, BPTD_3673, BPTD_0890, BPTD_0673, BPTD_3675, BPTD_1068, BPTD_1610, BPTD_3111, BPTD_3710, BPTD_2467, BPTD_2047, BPTD_1609, BPTD_3112, BPTD_0089, BPTD_0087, BPTD_0088, BPTD_0086